One subsystem of SRR9206489.asm1 (Gibbons-Lab/2021_microbiome_course_data), a genome-scale metabolic model of an organism or community that the file does not name: 28 reactions and 30 genes.
The model file names no subsystems; reactions are grouped by the subsystem or pathway that their identifiers have in BiGG, VMH, KEGG or MetaCyc, so a group may be only a fragment of its pathway.

1. Adenylosuccinate synthase, EC 6.3.4.4
   L-Aspartate + GTP + IMP -> N6-(1,2-Dicarboxyethyl)-AMP + GDP + 2 H+ + Phosphate  (cytosol)
   Genes: k141_28_41

2. Adenylsuccinate lyase, EC 4.3.2.2
   N6-(1,2-Dicarboxyethyl)-AMP <-> AMP + Fumarate  (cytosol)
   Genes: k141_47_39

3. Adenylosuccinate lyase, EC 4.3.2.2
   (S)-2-[5-Amino-1-(5-phospho-D-ribosyl)imidazole-4-carboxamido]succinate <-> 5-Amino-1-(5-Phospho-D-ribosyl)imidazole-4-carboxamide + Fumarate  (cytosol)
   Genes: k141_47_39

4. Phosphoribosylaminoimidazolecarboxamide formyltransferase, EC 2.1.2.3
   10-Formyltetrahydrofolate + 5-Amino-1-(5-Phospho-D-ribosyl)imidazole-4-carboxamide <-> 5-Formamido-1-(5-phospho-D-ribosyl)imidazole-4-carboxamide + 5,6,7,8-Tetrahydrofolate  (cytosol)
   Genes: k141_14_32 or k141_99_13

5. IMP cyclohydrolase, EC 2.1.2.3, 3.5.4.10
   H2O + IMP <-> 5-Formamido-1-(5-phospho-D-ribosyl)imidazole-4-carboxamide  (cytosol)
   Genes: k141_14_32 or k141_99_13

6. Phosphoribosylglycinamide formyltransferase, EC 2.1.2.2
   10-Formyltetrahydrofolate + N1-(5-Phospho-D-ribosyl)glycinamide <-> N2-Formyl-N1-(5-phospho-D-ribosyl)glycinamide + H+ + 5,6,7,8-Tetrahydrofolate  (cytosol)
   Genes: k141_121_59 or k141_30_15 or k141_53_103 or k141_57_130

7. Phosphoribosylformylglycinamidine synthase, EC 6.3.5.3
   ATP + N2-Formyl-N1-(5-phospho-D-ribosyl)glycinamide + L-Glutamine + H2O -> ADP + 2-(Formamido)-N1-(5-phospho-D-ribosyl)acetamidine + L-Glutamate + 2 H+ + Phosphate  (cytosol)
   Genes: k141_112_13

8. Phosphoribosylaminoimidazole synthase, EC 6.3.3.1
   ATP + 2-(Formamido)-N1-(5-phospho-D-ribosyl)acetamidine -> ADP + 5-amino-1-(5-phospho-D-ribosyl)imidazole + H+ + Phosphate  (cytosol)
   Genes: k141_30_15

9. Phosphoribosylaminoimidazole carboxylase, EC 6.3.4.18
   5-amino-1-(5-phospho-D-ribosyl)imidazole + ATP + Bicarbonate -> 5-phosphoribosyl-5-carboxyaminoimidazole + ADP + H+ + Phosphate  (cytosol)
   Genes: k141_26_3 or k141_53_103

10. Phosphoribosylaminoimidazole carboxylase (mutase rxn), EC 5.4.99.18
   5-amino-1-(5-phospho-D-ribosyl)imidazole-4-carboxylate <-> 5-phosphoribosyl-5-carboxyaminoimidazole  (cytosol)
   Genes: k141_26_3

11. Fumarate dependent DHORD, EC 1.3.98.1
   (S)-Dihydroorotate + Fumarate -> Orotate + Succinate  (cytosol)
   Genes: k141_24_27 or k141_54_124 or k141_54_28

12. Orotate phosphoribosyltransferase, EC 2.4.2.10
   Orotidine 5'-phosphate + Diphosphate <-> Orotate + 5-Phospho-alpha-D-ribose 1-diphosphate  (cytosol)
   Genes: k141_115_21

13. Glutamine phosphoribosyldiphosphate amidotransferase, EC 2.4.2.14
   L-Glutamine + H2O + 5-Phospho-alpha-D-ribose 1-diphosphate -> L-Glutamate + Diphosphate + 5-Phospho-beta-D-ribosylamine  (cytosol)
   Genes: k141_37_4 or k141_50_20

14. Phosphoribosylglycinamide synthase, EC 6.3.4.13
   ATP + Glycine + 5-Phospho-beta-D-ribosylamine <-> ADP + N1-(5-Phospho-D-ribosyl)glycinamide + H+ + Phosphate  (cytosol)
   Genes: k141_30_15

15. GAR transformylase-T, EC 2.1.2.-
   ATP + Formate + N1-(5-Phospho-D-ribosyl)glycinamide -> ADP + N2-Formyl-N1-(5-phospho-D-ribosyl)glycinamide + H+ + Phosphate  (cytosol)
   Genes: k141_121_59 or k141_53_103

16. Aspartate carbamoyltransferase, EC 2.1.3.2
   L-Aspartate + Carbamoyl phosphate -> N-Carbamoyl-L-aspartate + H+ + Phosphate  (cytosol)
   Genes: k141_50_22 or k141_53_66

17. Dihydroorotase, EC 3.5.2.3
   (S)-Dihydroorotate + H2O <-> N-Carbamoyl-L-aspartate + H+  (cytosol)
   Genes: k141_50_22 or k141_53_132 or k141_72_27

18. CTP synthase (glutamine), EC 6.3.4.2
   ATP + L-Glutamine + H2O + UTP -> ADP + CTP + L-Glutamate + 2 H+ + Phosphate  (cytosol)
   Genes: k141_50_66

19. Dihydoorotic acid dehydrogenase (quinone8)
   (S)-Dihydroorotate + Ubiquinone-8 -> Orotate + Ubiquinol-8  (cytosol)
   Genes: k141_54_28 or (k141_24_27 and k141_54_125) or (k141_54_124 and k141_54_125)

20. Dihydroorotic acid (menaquinone-8)
   (S)-Dihydroorotate + Menaquinone 8 -> Menaquinol 8 + Orotate  (cytosol)
   Genes: k141_54_28 or (k141_54_124 and k141_54_125)

21. Dihydoorotic acid dehydrogenase  irreversible, EC 1.3.99.11
   (S)-Dihydroorotate + O2 -> Hydrogen peroxide + Orotate  (cytosol)
   Genes: k141_24_27 or k141_54_124 or k141_54_28 or (k141_54_124 and k141_54_125)

22. IMP dehydrogenase, EC 1.1.1.205
   H2O + IMP + NAD+ -> H+ + NADH + Xanthosine 5'-phosphate  (cytosol)
   Genes: k141_47_14

23. GMP synthase, EC 6.3.5.2
   ATP + Ammonium + Xanthosine 5'-phosphate -> AMP + GMP + 2 H+ + Diphosphate  (cytosol)
   Genes: k141_105_72 or k141_60_7

24. Guanylate kinase  GMPdATP, EC 2.7.4.8
   DATP + GMP <-> DADP + GDP  (cytosol)
   Genes: k141_103_126

25. GMP synthase, EC 6.3.5.2
   ATP + L-Glutamine + H2O + Xanthosine 5'-phosphate -> AMP + L-Glutamate + GMP + 2 H+ + Diphosphate  (cytosol)
   Genes: k141_105_72 or k141_60_7

26. Orotidine-5'-phosphate decarboxylase, EC 4.1.1.23
   H+ + Orotidine 5'-phosphate -> CO2 + UMP  (cytosol)

27. Phosphoribosylaminoimidazolesuccinocarboxamide synthase, EC 6.3.2.6
   5-amino-1-(5-phospho-D-ribosyl)imidazole-4-carboxylate + L-Aspartate + ATP -> (S)-2-[5-Amino-1-(5-phospho-D-ribosyl)imidazole-4-carboxamido]succinate + ADP + H+ + Phosphate  (cytosol)
   Genes: k141_105_121

28. YUMP synthetase
   Alpha-D-Ribose 5-phosphate + Uracil <-> H2O + Pseudouridine 5 phosphate  (cytosol)
   Genes: k141_30_56 or (k141_115_40 and k141_47_40)

Genes: k141_47_39, k141_28_41, k141_14_32, k141_99_13, k141_26_3, k141_53_103, k141_50_22, k141_53_66, k141_50_66, k141_54_28, k141_24_27, k141_54_125, k141_54_124, k141_53_132, k141_72_27, k141_121_59, k141_30_15, k141_57_130, k141_103_126, k141_37_4, k141_50_20, k141_105_72, k141_60_7, k141_47_14, k141_115_21, k141_105_121, k141_112_13, k141_30_56, k141_115_40, k141_47_40

Subsystem: Purine and Pyrimidine Biosynthesis